One subsystem of KBase model GCF_000759475.1, a genome-scale metabolic model of Pantoea rwandensis: 13 reactions and 9 genes.
The model file names no subsystems; reactions are grouped by the subsystem or pathway that their identifiers have in BiGG, VMH, KEGG or MetaCyc, so a group may be only a fragment of its pathway.

- NADPH + H+ + 1-Hydroxy-2-methyl-2-butenyl 4-diphosphate -> H2O + NADP + DMAPP in the cytosol. dimethyallyl diphosphate:NADP+ oxidoreductase (EC 1.17.1.2), encoded by LH22_RS18545. KEGG R07219.
- Isopentenyldiphosphate <-> DMAPP in the cytosol. Isopentenyl-diphosphate delta3-delta2-isomerase (EC 5.3.3.2), encoded by LH22_RS15720. KEGG R01123.
- Isopentenyldiphosphate + DMAPP -> PPi + H+ + Geranyldiphosphate in the cytosol. Dimethylallyl-diphosphate:isopentenyl-diphosphate (EC 2.5.1.1), encoded by LH22_RS19330 and LH22_RS17150. KEGG R01658.
- Isopentenyldiphosphate + Geranyldiphosphate -> PPi + H+ + Farnesyldiphosphate in the cytosol. Geranyl-diphosphate:isopentenyl-diphosphate geranyltrans-transferase (EC 2.5.1.10), encoded by LH22_RS19330 and LH22_RS17150. KEGG R02003.
- Isopentenyldiphosphate + Farnesyldiphosphate -> PPi + H+ + Geranylgeranyl diphosphate in the cytosol. trans,trans-Farnesyl-diphosphate:isopentenyl-diphosphate farnesyltranstransferase (EC 2.5.1.29), encoded by LH22_RS19330. KEGG R02061.
- 8 Isopentenyldiphosphate + Farnesyldiphosphate <-> 8 PPi + 8 H+ + Bactoprenyl diphosphate in the cytosol. Undecaprenyl diphosphate synthase (EC 2.5.1.31), encoded by LH22_RS17940.
- NADP + 2-C-methyl-D-erythritol4-phosphate <-> NADPH + H+ + 1-deoxy-D-xylulose5-phosphate in the cytosol. 1-Deoxy-D-xylulose-5-phosphate isomeroreductase (EC 1.1.1.267), encoded by LH22_RS17945. KEGG R05688.
- NADH + H+ + 1-Hydroxy-2-methyl-2-butenyl 4-diphosphate -> H2O + NAD + DMAPP in the cytosol. 1-hydroxy-2-methyl-2-(E)-butenyl 4-diphosphate reductase (dmpp) (EC 1.17.1.2), encoded by LH22_RS18545. KEGG R08210.
- NADH + H+ + 1-Hydroxy-2-methyl-2-butenyl 4-diphosphate -> H2O + NAD + Isopentenyldiphosphate in the cytosol. isopentenyl-diphosphate:NAD+ oxidoreductase (EC 1.17.1.2), encoded by LH22_RS18545. KEGG R08209.
- CTP + 2-C-methyl-D-erythritol4-phosphate <-> PPi + 4--cytidine5-diphospho-2-C-methyl-D-erythritol in the cytosol. CTP: 2-C-Methyl-D-erythritol 4-phosphate cytidylyltransferase (EC 2.7.7.60), encoded by LH22_RS06850. KEGG R05633.
- ATP + 4--cytidine5-diphospho-2-C-methyl-D-erythritol <-> ADP + H+ + 2-phospho-4--cytidine5-diphospho-2-C-methyl-D-erythritol in the cytosol. ATP:4-(Cytidine 5'-diphospho)-2-C-methyl-D-erythritol 2-phosphotransferase (EC 2.7.1.148), encoded by LH22_RS10670. KEGG R05634.
- 2-phospho-4--cytidine5-diphospho-2-C-methyl-D-erythritol <-> CMP + 2-C-methyl-D-erythritol2-4-cyclodiphosphate in the cytosol. 2-Phospho-4-(cytidine 5'-diphospho)-2-C-methyl-D-erythritol CMP-lyase (cyclizing) (EC 4.6.1.12), encoded by LH22_RS06855. KEGG R05637.
- NADPH + H+ + 1-Hydroxy-2-methyl-2-butenyl 4-diphosphate -> H2O + NADP + Isopentenyldiphosphate in the cytosol. isopentenyl-diphosphate:NAD(P)+ oxidoreductase (EC 1.17.1.2), encoded by LH22_RS18545. KEGG R05884.

Subsystem: Terpenoid backbone biosynthesis